# Biosynthesis of nucleotide sugars - Acinetobacter baumannii MDR-TJ
KEGG pathway abr01250
Organism: Acinetobacter baumannii MDR-TJ (Prokaryotes > Bacteria > other Gammaproteobacteria > Acinetobacter)
The steps and any description are KEGG's general ones. This genome's genes are matched to them by orthology.
Class: Pathway map

UDP-MurNAc biosynthesis, Fru-6P => UDP-MurNAc (module M00995, complete in this genome)
Step 1: D-Fructose 6-phosphate => D-Glucosamine 6-phosphate. L-Glutamine + D-Fructose 6-phosphate <=> L-Glutamate + D-Glucosamine 6-phosphate (R00768, EC 2.6.1.16). Catalysed by glutamine---fructose-6-phosphate transaminase (isomerizing): ABTJ_00085.
Step 2: D-Glucosamine 6-phosphate => alpha-D-Glucosamine 1-phosphate. alpha-D-Glucosamine 1-phosphate <=> D-Glucosamine 6-phosphate (R02060, EC 5.4.2.10). Catalysed by phosphoglucosamine mutase: ABTJ_00164, ABTJ_03575.
Step 3: alpha-D-Glucosamine 1-phosphate => N-Acetyl-alpha-D-glucosamine 1-phosphate. Acetyl-CoA + alpha-D-Glucosamine 1-phosphate <=> CoA + N-Acetyl-alpha-D-glucosamine 1-phosphate (R05332, EC 2.3.1.157). Catalysed by bifunctional UDP-N-acetylglucosamine pyrophosphorylase / glucosamine-1-phosphate N-acetyltransferase: ABTJ_00086.
Step 4: N-Acetyl-alpha-D-glucosamine 1-phosphate => UDP-N-acetyl-alpha-D-glucosamine. UTP + N-Acetyl-alpha-D-glucosamine 1-phosphate <=> Diphosphate + UDP-N-acetyl-alpha-D-glucosamine (R00416, EC 2.7.7.23). Catalysed by bifunctional UDP-N-acetylglucosamine pyrophosphorylase / glucosamine-1-phosphate N-acetyltransferase: ABTJ_00086.
Step 5: UDP-N-acetyl-alpha-D-glucosamine => UDP-N-acetyl-3-(1-carboxyvinyl)-D-glucosamine. Phosphoenolpyruvate + UDP-N-acetyl-alpha-D-glucosamine <=> UDP-N-acetyl-3-(1-carboxyvinyl)-D-glucosamine + Orthophosphate (R00660, EC 2.5.1.7). Catalysed by UDP-N-acetylglucosamine 1-carboxyvinyltransferase: ABTJ_03148.
Step 6: UDP-N-acetyl-3-(1-carboxyvinyl)-D-glucosamine => UDP-N-acetylmuramate. UDP-N-acetylmuramate + NAD+ <=> UDP-N-acetyl-3-(1-carboxyvinyl)-D-glucosamine + NADH + H+ (R03191, EC 1.3.1.98). Catalysed by UDP-N-acetylmuramate dehydrogenase: ABTJ_01500. Alternatively: UDP-N-acetylmuramate + NADP+ <=> UDP-N-acetyl-3-(1-carboxyvinyl)-D-glucosamine + NADPH + H+ (R03192, EC 1.3.1.98). Catalysed by UDP-N-acetylmuramate dehydrogenase: ABTJ_01500.

CMP-KDO biosynthesis, ribulose-5P => CMP-KDO (module M00063, complete in this genome)
Step 1: D-Ribulose 5-phosphate => D-Arabinose 5-phosphate. D-Arabinose 5-phosphate <=> D-Ribulose 5-phosphate (R01530, EC 5.3.1.13). Catalysed by arabinose-5-phosphate isomerase: ABTJ_02480.
Step 2: D-Arabinose 5-phosphate => 3-Deoxy-D-manno-octulosonate 8-phosphate. 3-Deoxy-D-manno-octulosonate 8-phosphate + Orthophosphate <=> Phosphoenolpyruvate + D-Arabinose 5-phosphate + H2O (R03254, EC 2.5.1.55). Catalysed by 2-dehydro-3-deoxyphosphooctonate aldolase (KDO 8-P synthase): ABTJ_01701.
Step 3: 3-Deoxy-D-manno-octulosonate 8-phosphate => 3-Deoxy-D-manno-octulosonate. 3-Deoxy-D-manno-octulosonate 8-phosphate + H2O <=> 3-Deoxy-D-manno-octulosonate + Orthophosphate (R03350, EC 3.1.3.45). Catalysed by 3-deoxy-D-manno-octulosonate 8-phosphate phosphatase (KDO 8-P phosphatase): ABTJ_02479.
Step 4: 3-Deoxy-D-manno-octulosonate => CMP-3-deoxy-D-manno-octulosonate. CTP + 3-Deoxy-D-manno-octulosonate <=> Diphosphate + CMP-3-deoxy-D-manno-octulosonate (R03351, EC 2.7.7.38). Catalysed by 3-deoxy-manno-octulosonate cytidylyltransferase (CMP-KDO synthetase): ABTJ_02104.

UDP-L-FucNAc biosynthesis, UDP-GlcNAc => UDP-L-FucNAc (module M00923, complete in this genome)
Step 1: UDP-N-acetyl-alpha-D-glucosamine => UDP-2-acetamido-2,6-dideoxy-beta-L-arabino-hexos-4-ulose. UDP-N-acetyl-alpha-D-glucosamine <=> UDP-2-acetamido-2,6-dideoxy-beta-L-arabino-hexos-4-ulose + H2O (R09697, EC 4.2.1.115). Catalysed by UDP-N-acetylglucosamine 4,6-dehydratase: ABTJ_03754.
Step 2: UDP-2-acetamido-2,6-dideoxy-beta-L-arabino-hexos-4-ulose <=> UDP-2-acetamido-2,6-dideoxy-beta-L-lyxo-4-hexulose (R12553, EC 1.1.1.367). Catalysed by UDP-2-acetamido-2,6-beta-L-arabino-hexul-4-ose reductase: ABTJ_03753.
Step 3: UDP-2-acetamido-2,6-dideoxy-beta-L-lyxo-4-hexulose => UDP-2-acetamido-2,6-dideoxy-beta-L-talose. UDP-2-acetamido-2,6-dideoxy-beta-L-lyxo-4-hexulose + NADPH + H+ <=> UDP-2-acetamido-2,6-dideoxy-beta-L-talose + NADP+ (R12552, EC 1.1.1.367). Catalysed by UDP-2-acetamido-2,6-beta-L-arabino-hexul-4-ose reductase: ABTJ_03753.
Step 4: UDP-2-acetamido-2,6-dideoxy-beta-L-talose <=> UDP-N-acetyl-beta-L-fucosamine (R10676, EC 5.1.3.28). Catalysed by UDP-N-acetyl-L-fucosamine synthase: ABTJ_03752.

UDP-GalNAcA biosynthesis, UDP-GlcNAc => UDP-GalNAcA (module M01036, complete in this genome)
Step 1: UDP-N-acetyl-alpha-D-glucosamine => UDP-N-acetyl-2-amino-2-deoxy-D-glucuronate. UDP-N-acetyl-alpha-D-glucosamine + 2 NAD+ + H2O <=> UDP-N-acetyl-2-amino-2-deoxy-D-glucuronate + 2 NADH + 2 H+ (R00421, EC 1.1.1.136). Catalysed by UDP-N-acetyl-D-glucosamine/UDP-N-acetyl-D-galactosamine dehydrogenase: ABTJ_03761.
Step 2: UDP-N-acetyl-2-amino-2-deoxy-D-glucuronate <=> UDP-N-acetyl-D-galactosaminuronic acid (R08706, EC 5.1.3.45). Catalysed by UDP-N-acetylglucosamine/UDP-N-acetyl-alpha-D-glucosaminouronate 4-epimerase: ABTJ_03760.
Step 3: From the substrate of step 1: UDP-N-acetyl-alpha-D-glucosamine <=> UDP-N-acetyl-D-galactosamine (R00418, EC 5.1.3.7). Catalysed by UDP-N-acetylglucosamine/UDP-N-acetyl-alpha-D-glucosaminouronate 4-epimerase: ABTJ_03760.
Step 4: UDP-N-acetyl-D-galactosamine => UDP-N-acetyl-D-galactosaminuronic acid. UDP-N-acetyl-D-galactosamine + 2 NAD+ + H2O <=> UDP-N-acetyl-D-galactosaminuronic acid + 2 NADH + 2 H+ (R06894, EC 1.1.1.-). Catalysed by UDP-N-acetyl-D-glucosamine/UDP-N-acetyl-D-galactosamine dehydrogenase: ABTJ_03761.

UDP-MurNAc biosynthesis, anhMurNAc => UDP-MurNAc (module M00996, complete in this genome)
Step 1: 1,6-Anhydro-N-acetyl-beta-muramate => N-Acetylmuramic acid 6-phosphate. ATP + 1,6-Anhydro-N-acetyl-beta-muramate + H2O <=> ADP + N-Acetylmuramic acid 6-phosphate (R12755, EC 2.7.1.170). Catalysed by anhydro-N-acetylmuramic acid kinase: ABTJ_00013.
Step 2: N-Acetylmuramic acid 6-phosphate => N-Acetylmuramate. N-Acetylmuramic acid 6-phosphate + H2O <=> N-Acetylmuramate + Orthophosphate (R11785, EC 3.1.3.105). Catalysed by N-acetyl-D-muramate 6-phosphate phosphatase: ABTJ_03779.
Step 3: N-Acetylmuramate => N-Acetylmuramic acid alpha-1-phosphate. N-Acetylmuramate + ATP <=> N-Acetylmuramic acid alpha-1-phosphate + ADP (R11024, EC 2.7.1.221). Catalysed by N-acetylmuramate 1-kinase: ABTJ_02113.
Step 4: N-Acetylmuramic acid alpha-1-phosphate => UDP-N-acetylmuramate. N-Acetylmuramic acid alpha-1-phosphate + UTP <=> UDP-N-acetylmuramate + Diphosphate (R11025, EC 2.7.7.99). Catalysed by N-acetyl-alpha-D-muramate 1-phosphate uridylyltransferase: ABTJ_02112.

UDP-Glc biosynthesis, Glc => UDP-Glc (module M00549, partly present)
Step 1: alpha-D-Glucose => alpha-D-Glucose 6-phosphate. Reaction R01786 or R02189. No gene is listed for this step.
Step 2: alpha-D-Glucose 6-phosphate => D-Glucose 1-phosphate. D-Glucose 1-phosphate <=> alpha-D-Glucose 6-phosphate (R00959, EC 5.4.2.2). Catalysed by phosphomannomutase / phosphoglucomutase: ABTJ_02925.
Step 3: D-Glucose 1-phosphate => UDP-glucose. UTP + D-Glucose 1-phosphate <=> Diphosphate + UDP-glucose (R00289, EC 2.7.7.9). Catalysed by UTP--glucose-1-phosphate uridylyltransferase: ABTJ_03747.

Further reactions
  D-Mannose 6-phosphate <=> D-Mannose 1-phosphate (R01818, EC 5.4.2.8). Catalysed by phosphomannomutase: ABTJ_03743; phosphomannomutase / phosphoglucomutase: ABTJ_02925.
  UDP-glucose => UDP-glucuronate. UDP-glucose + H2O + 2 NAD+ <=> UDP-glucuronate + 2 NADH + 2 H+ (R00286, EC 1.1.1.22). Catalysed by UDPglucose 6-dehydrogenase: ABTJ_03746.
  UDP-N-acetyl-alpha-D-glucosamine <=> UDP-N-acetyl-D-mannosamine (R00420, EC 5.1.3.14). Catalysed by UDP-N-acetylglucosamine 2-epimerase (non-hydrolysing): ABTJ_01017.
  UDP-glucose <=> UDP-alpha-D-galactose (R00291, EC 5.1.3.2). Catalysed by UDP-glucose 4-epimerase: ABTJ_01597, ABTJ_03744.
  alpha-D-Glucose 6-phosphate <=> D-Fructose 6-phosphate (R13199, EC 5.3.1.9). Catalysed by glucose-6-phosphate isomerase: ABTJ_03745.
  N-Acetyl-D-glucosamine => N-Acetyl-alpha-D-glucosamine 1-phosphate. N-Acetyl-D-glucosamine + ATP <=> N-Acetyl-alpha-D-glucosamine 1-phosphate + ADP (R08968, EC 2.7.1.162, 2.7.1.-). Catalysed by N-acetylmuramate 1-kinase: ABTJ_02113.

Modules complete in this genome
  CMP-KDO biosynthesis, ribulose-5P => CMP-KDO (M00063)
  UDP-L-FucNAc biosynthesis, UDP-GlcNAc => UDP-L-FucNAc (M00923)
  UDP-GlcNAc biosynthesis, prokaryotes, Fru-6P => UDP-GlcNAc (M00909)
  UDP-MurNAc biosynthesis, Fru-6P => UDP-MurNAc (M00995)
  UDP-GalNAcA biosynthesis, UDP-GlcNAc => UDP-GalNAcA (M01036)
  UDP-MurNAc biosynthesis, anhMurNAc => UDP-MurNAc (M00996)
